One subsystem of AGORA 1.03 Desulfovibrio piger ATCC 29098, a genome-scale metabolic model of Desulfovibrio piger ATCC 29098: 4 reactions and 4 genes.

1. Adenine Phosphoribosyltransferase, EC 2.4.2.7, 2.4.2.8
   Adenine + 5-Phospho-alpha-D-ribose 1-diphosphate → AMP + Diphosphate  (cytosol)
   Genes: 411464.8.peg.1376

2. Guanine Phosphoribosyltransferase, EC 2.4.2.22, 2.4.2.7, 2.4.2.8
   Guanine + 5-Phospho-alpha-D-ribose 1-diphosphate → GMP + Diphosphate  (cytosol)
   Genes: 411464.8.peg.974

3. Hypoxanthine Phosphoribosyltransferase (Hypoxanthine), EC 2.4.2.8
   Hypoxanthine + 5-Phospho-alpha-D-ribose 1-diphosphate → IMP + Diphosphate  (cytosol)
   Genes: 411464.8.peg.974

4. uracil phosphoribosyltransferase, EC 2.4.2.9
   5-Phospho-alpha-D-ribose 1-diphosphate + uracil → Diphosphate + UMP  (cytosol)
   Genes: 411464.8.peg.482 or (411464.8.peg.482 and 411464.8.peg.724)

Subsystem: Nucleotide salvage pathway